AGORA2 Streptococcus sanguinis VMC66: Aminobenzoate degradation
Organism: Streptococcus sanguinis VMC66
3 reactions and 5 genes.

reaction | equation | compartment | EC | gene rule | PMID
4 hydroxybenzoate carboxy lyase phenol forming | 4-hydroxybenzoate + H+ <-> CO2 + Phenol | cytosol | - | HMPREF9398_RS04095 or WP_002895690.1 | -
4-Nitrophenyl phosphate phosphohydrolase | 4-nitrophenyl phosphate(2-) + H2O -> H+ + phosphate + 4-Hydroxynitrobenzene, p-Nitrophenol | cytosol | 3.1.3.1, 3.1.3.2, 3.1.3.41 | WP_002895083.1 or WP_032914191.1 | -
Dihydrophloroglucinol hydrolase | Dihydrophloroglucinol + H2O <-> 3-Hydroxy-5-oxohexanoate + H+ | cytosol | - | HMPREF9398_RS01635 | -